One subsystem of KBase model GCF_000013665.1, a genome-scale metabolic model of Saccharophagus degradans 2-40: 3 reactions and 3 genes.
The model file names no subsystems; reactions are grouped by the subsystem or pathway that their identifiers have in BiGG, VMH, KEGG or MetaCyc, so a group may be only a fragment of its pathway.

reaction | equation | compartment | EC | gene rule | PMID
UDP-N-acetylmuramate:L-alanine ligase (ADP-forming) | ATP + L-Alanine + UDP-MurNAc -> ADP + Phosphate + H+ + UDP-N-acetylmuramoyl-L-alanine | cytosol | 6.3.2.8 | murC [SDE_RS04480] | -
UDP-N-acetylmuramoyl-L-alanine:D-glutamate ligase(ADP-forming) | ATP + D-Glutamate + UDP-N-acetylmuramoyl-L-alanine -> ADP + Phosphate + H+ + UDP-N-acetylmuramoyl-L-alanyl-D-glutamate | cytosol | 6.3.2.9 | murD [SDE_RS04465] | -
glutamate racemase | L-Glutamate <-> D-Glutamate | cytosol | 5.1.1.3 | murI [SDE_RS08455] | -

Subsystem: D-Glutamine and D-glutamate metabolism